EMBL GEMs Bifidobacterium asteroides PRL2011: Methylglyoxal Metabolism
Organism: Bifidobacterium asteroides PRL2011
3 reactions and 5 genes.
The model file names no subsystems; reactions are grouped by the subsystem or pathway that their identifiers have in BiGG, VMH, KEGG or MetaCyc, so a group may be only a fragment of its pathway.

reaction | equation | compartment | EC | gene rule | PMID
Methylglyoxal synthase | Dihydroxyacetone phosphate → Methylglyoxal + Phosphate | cytosol | 4.2.3.3 | WP_015022310.1 (can also be spontaneous) | -
Aldose reductase (methylglyoxal) | H+ + Methylglyoxal + NADPH → Acetol + NADP+ | cytosol | 1.1.1.- | WP_015021383.1 or WP_033511584.1 or WP_052108387.1 | -
D-Lactaldehyde:NAD+ 1-oxidoreductase | H+ + Methylglyoxal + NADH → D-Lactaldehyde + NAD+ | cytosol | 1.1.1.79 | WP_015021722.1 | -